A KEGG organism pathway
Organism: Acidovorax carolinensis P4 (Prokaryotes > Bacteria > Betaproteobacteria > Acidovorax)
Derived from the reference map by orthology, which does not show that the pathway is active here.
Only part of this genome's gene assignments is listed here.

## Interactions and regulation (reference wiring, genes placed by orthology)
* CBP36_16360 [cheR] activates and inhibits CBP36_00205 [mcp]/CBP36_10795 [mcp]/CBP36_12615 [mcp] by methylation.
* CBP36_16350 [cheB] activates and inhibits CBP36_00205 [mcp]/CBP36_10795 [mcp]/CBP36_12615 [mcp] by demethylation.
* CBP36_16415 [fliN] inhibits CBP36_16375 [cheY] by dephosphorylation.
* CBP36_16375 [cheY] acts indirectly on CBP36_16415 [fliN].
* CBP36_16415 [fliN] acts indirectly on the complex of CBP36_16500 [motA] + CBP36_16505 [motB].

## Genes
* CBP36_16360: chemotaxis protein CheR [K00575; EC 2.1.1.80]
* CBP36_16415: flagellar motor switch protein FliN [K02417]
* CBP36_16500: flagellar motor stator protein MotA [K02556]
* CBP36_16505: flagellar motor protein MotB [K02557]
* CBP36_00205: methyl-accepting chemotaxis protein [K03406]
* CBP36_10795: methyl-accepting chemotaxis protein [K03406]
* CBP36_12615: methyl-accepting chemotaxis protein [K03406]
* CBP36_16350: chemotaxis response regulator protein-glutamate methylesterase [K03412; EC 3.1.1.61, 3.5.1.44]
* CBP36_16375: response regulator [K03413]

The pathway described above: Bacterial chemotaxis - Acidovorax carolinensis P4
KEGG pathway acip02030
Class: Cellular Processes > Cell motility
